One subsystem of SRR9274607.asm1 (Gibbons-Lab/2021_microbiome_course_data), a genome-scale metabolic model of an organism or community that the file does not name: 41 reactions and 32 genes.
The model file names no subsystems; reactions are grouped by the subsystem or pathway that their identifiers have in BiGG, VMH, KEGG or MetaCyc, so a group may be only a fragment of its pathway.

reaction | equation | compartment | EC | gene rule | PMID
L arabinitol transport via passive diffusion | L Arabinitol [extracellular space] <=> L Arabinitol [cytosol] | several | - | - | -
Acetaldehyde reversible transport | Acetaldehyde [extracellular space] <=> Acetaldehyde [cytosol] | several | - | none (spontaneous) | -
L alanine reversible transport via proton symport | L-Alanine [extracellular space] + H+ [extracellular space] => L-Alanine [cytosol] + H+ [cytosol] | several | - | k141_1689_7 | -
Alanine-Sodium symporter | L-Alanine [extracellular space] + Sodium [extracellular space] => L-Alanine [cytosol] + Sodium [cytosol] | several | - | k141_1689_7 or k141_257_6 | -
L-asparagine transport in via sodium symport | L-Asparagine [extracellular space] + Sodium [extracellular space] => L-Asparagine [cytosol] + Sodium [cytosol] | several | - | k141_257_6 | -
Benzoate transport (diffusion) | Benzoate [extracellular space] <=> Benzoate [cytosol] | several | - | none (spontaneous) | -
CAATPS | ATP [cytosol] + 2 Calcium [cytosol] + H2O [cytosol] => ADP [cytosol] + 2 Calcium [extracellular space] + H+ [extracellular space] + Phosphate [cytosol] | several | - | k141_1743_199 or k141_2188_107 | -
CO2 transporter via diffusion | CO2 [extracellular space] <=> CO2 [cytosol] | several | - | none (spontaneous) | -
Deoxyribose transport via ABC system | ATP [cytosol] + Deoxyribose [extracellular space] + H2O [cytosol] => ADP [cytosol] + Deoxyribose [cytosol] + H+ [cytosol] + Phosphate [cytosol] | several | - | k141_1339_27 | -
D lactate transport via proton symport | H+ [extracellular space] + D-Lactate [extracellular space] => H+ [cytosol] + D-Lactate [cytosol] | several | - | k141_1150_93 | -
Iron  II  transport | Fe2+ [extracellular space] => Fe2+ [cytosol] | several | - | k141_1339_35 or k141_1612_9 or k141_614_127 or k141_92_28 | -
Glycoaldehydye reversible transport | Glycolaldehyde [extracellular space] <=> Glycolaldehyde [cytosol] | several | - | - | -
D-glucose transport in via proton symport | D-Glucose [extracellular space] + H+ [extracellular space] => D-Glucose [cytosol] + H+ [cytosol] | several | - | k141_1319_83 or k141_168_20 | -
Glyceraldehyde facilitated diffusion | D-Glyceraldehyde [extracellular space] <=> D-Glyceraldehyde [cytosol] | several | - | k141_614_104 | -
Glycolate transport via diffusion | Glycolate [extracellular space] <=> Glycolate [cytosol] | several | - | - | -
Glycolate transport via proton symport, reversible | Glycolate [extracellular space] + H+ [extracellular space] => Glycolate [cytosol] + H+ [cytosol] | several | - | k141_1150_93 | -
Glycerol transport via channel | Glycerol [cytosol] <=> Glycerol [extracellular space] | several | - | k141_614_104 | -
Glycine reversible transport via proton symport | Glycine [extracellular space] + H+ [extracellular space] => Glycine [cytosol] + H+ [cytosol] | several | - | k141_1689_7 | -
Glycine transport via sodium symport | Glycine [extracellular space] + Sodium [extracellular space] => Glycine [cytosol] + Sodium [cytosol] | several | - | k141_257_6 | -
Guanine transport | Guanine [extracellular space] <=> Guanine [cytosol] | several | - | k141_1552_39 | -
H2O transport via diffusion | H2O [extracellular space] <=> H2O [cytosol] | several | - | k141_1319_83 or k141_1342_8 or k141_614_104 (can also be spontaneous) | -
Potassium reversible transport  via proton symport | H+ [extracellular space] + Potassium [extracellular space] => H+ [cytosol] + Potassium [cytosol] | several | - | k141_1347_8 or (k141_1347_8 and k141_879_3) | -
Lactose transport via proton symport | H+ [extracellular space] + Lactose [extracellular space] => H+ [cytosol] + Lactose [cytosol] | several | - | - | -
L lactate reversible transport via proton symport | H+ [extracellular space] + L-Lactate [extracellular space] => H+ [cytosol] + L-Lactate [cytosol] | several | - | k141_1150_93 | -
D mannose transport in via proton symport | H+ [extracellular space] + D-Mannose [extracellular space] => H+ [cytosol] + D-Mannose [cytosol] | several | - | k141_1319_1 | -
Sodium transport (uniport) | Sodium [extracellular space] => Sodium [cytosol] | several | - | k141_1319_83 or k141_1319_94 | -
Sodium proton antiporter  HNA is 11 | H+ [extracellular space] + Sodium [cytosol] => H+ [cytosol] + Sodium [extracellular space] | several | - | k141_1245_71 or k141_1499_6 or k141_2016_112 or k141_880_9 | -
Ammonia reversible transport | Ammonium [extracellular space] <=> Ammonium [cytosol] | several | - | k141_2016_4 | -
NO transport (diffusion) | Nitric oxide [extracellular space] <=> Nitric oxide [cytosol] | several | - | - | -
Octadecenoate  n C181  transport in via uniport | Octadecenoate (n-C18:1) [extracellular space] <=> Octadecenoate (n-C18:1) [cytosol] | several | - | - | -
Heme transport | Protoheme [extracellular space] <=> Protoheme [cytosol] | several | - | - | -
Phosphate reversible transport via symport | H+ [extracellular space] + Phosphate [extracellular space] => H+ [cytosol] + Phosphate [cytosol] | several | - | k141_1252_31 or k141_2203_3 | -
L proline reversible transport via proton symport | H+ [extracellular space] + L-Proline [extracellular space] => H+ [cytosol] + L-Proline [cytosol] | several | - | k141_1499_26 | -
Na+/Proline-L symporter | Sodium [extracellular space] + L-Proline [extracellular space] => Sodium [cytosol] + L-Proline [cytosol] | several | - | k141_1319_94 | -
Putrescine/ornithine antiporter | Ornithine [cytosol] + Putrescine [extracellular space] <=> Ornithine [extracellular space] + Putrescine [cytosol] | several | - | - | -
Spermidine transport in via proton antiport | H+ [extracellular space] + Spermidine [cytosol] => H+ [cytosol] + Spermidine [extracellular space] | several | - | - | -
Succinate transport via proton symport | H+ [extracellular space] + Succinate [extracellular space] => H+ [cytosol] + Succinate [cytosol] | several | - | k141_366_7 | -
Thymine reversible transport via facilated diffusion | Thymine [extracellular space] <=> Thymine [cytosol] | several | - | k141_1552_39 | -
Uracil transport via facilated diffusion | Uracil [extracellular space] <=> Uracil [cytosol] | several | - | k141_1552_39 or k141_758_14 | -
Urea transport via facilitate diffusion | Urea [extracellular space] <=> Urea [cytosol] | several | - | k141_1319_83 or k141_1319_94 or k141_614_104 or k141_907_22 | -
D xylose reversible transport | D-Xylose [extracellular space] <=> D-Xylose [cytosol] | several | - | k141_1743_72 or k141_845_132 | -

Subsystem: Transport, extracellular